AGORA2 Salmonella enterica subsp enterica serovar Agona str 63 H 87: Squalene and cholesterol synthesis
Organism: Salmonella enterica subsp enterica serovar Agona str 63 H 87
4 reactions and 7 genes.

1. Diphosphomevalonate Decarboxylase, Cytosol (DPMVDc)
   (R)-5-Diphosphomevalonate + ATP -> ADP + CO2 + Isopentenyl diphosphate + phosphate  (cytosol)
   Genes: WP_000137618.1

2. Isopentenyl-Diphosphate D-Isomerase (IPDDI), EC 5.3.3.2
   Isopentenyl diphosphate <-> Dimethylallyl diphosphate  (cytosol)
   Genes: WP_000133992.1 or SA63_RS03125

3. (2E,6E)-farnesyl-diphosphate diphosphate-lyase(alpha-farnesene-forming) (FDPDPL)
   Farnesyl diphosphate <-> alpha-Farnesene + Diphosphate  (cytosol)
   Genes: WP_000918457.1 or SA63_RS01960

4. Mevalonate Kinase (ATP) Cytosol (MEVK1c)
   ATP + (R)-mevalonate -> (R)-5-phosphonatomevalonate(3-) + ADP + H+  (cytosol)
   Genes: SA63_RS23705 or WP_001219283.1